KBase model GCF_000214665.1: Lipopolysaccharide biosynthesis
Organism: Methylomonas methanica MC09
18 reactions and 13 genes.
The model file names no subsystems; reactions are grouped by the subsystem or pathway that their identifiers have in BiGG, VMH, KEGG or MetaCyc, so a group may be only a fragment of its pathway.

1. phosphoenolpyruvate:D-arabinose-5-phosphate C-(1-carboxyvinyl)transferase (phosphate-hydrolysing, 2-carboxy-2-oxoethyl-forming) (rxn02331_c0), EC 2.5.1.55, 4.1.2.16
   H2O + Phosphoenolpyruvate + D-Arabinose5-phosphate => Phosphate + 3-Deoxy-D-manno-octulosonate8-phosphate  (cytosol)
   Genes: METME_RS17095
   KEGG R03254

2. 3-Deoxy-D-manno-octulosonate-8-phosphate 8-phosphohydrolase (rxn02404_c0), EC 3.1.3.45
   H2O + 3-Deoxy-D-manno-octulosonate8-phosphate => Phosphate + KDO  (cytosol)
   Genes: METME_RS03515
   KEGG R03350

3. CTP:3-deoxy-D-manno-octulosonate cytidylyltransferase (rxn02405_c0), EC 2.7.7.38
   CTP + KDO => PPi + H+ + CMP-KDO  (cytosol)
   Genes: METME_RS13430
   KEGG R03351

4. CMP-3-deoxy-D-manno-oct-2-ulosonate:(KDO)-lipid IVA 3-deoxy-D-manno-oct-2-ulosonate transferase (rxn03439_c0), EC 2.4.99.13
   CMP-KDO + KDO-lipid IV(A) <=> CMP + H+ + kdo2-lipid iva  (cytosol)
   Genes: METME_RS18665
   KEGG R06285

5. Endotoxin Synthesis (lauroyl transferase) (rxn06865_c0), EC 2.3.1.-, 2.3.1.241
   kdo2-lipid iva + Dodecanoyl-ACP => Lauroyl-KDO2-lipid IV(A) + ACP  (cytosol)
   KEGG R05146

6. Endotoxin Synthesis (myristoyl transferase) (rxn06848_c0), EC 2.3.1.-
   Lauroyl-KDO2-lipid IV(A) + Myristoyl-ACP => kdo2-lipid a + ACP  (cytosol)
   KEGG R05075

7. CMP-3-deoxy-D-manno-oct-2-ulosonate:lipid IVA 3-deoxy-D-manno-oct-2-ulosonate transferase (rxn03182_c0), EC 2.4.99.12
   CMP-KDO + Lipid IV(A) <=> CMP + H+ + KDO-lipid IV(A)  (cytosol)
   Genes: METME_RS18665
   KEGG R04658

8. (R)-3-Hydroxytetradecanoly-[acyl-carrier-protein]:UDP-N-acetyl-glucosamine 3-O-(3-hydroxytetradecanoyl)transferase (rxn06729_c0), EC 2.3.1.129
   UDP-N-acetylglucosamine + H+ + HMA => UDP-3-O-(beta-hydroxymyristoyl)-N-acetylglucosamine + ACP  (cytosol)
   Genes: METME_RS19885 and METME_RS13295
   KEGG R04567

9. UDP-3-O-[(3R)-3-hydroxymyristoyl]-N-acetylglucosamine amidohydrolase (rxn03146_c0), EC 3.5.1.108
   H2O + UDP-3-O-(beta-hydroxymyristoyl)-N-acetylglucosamine <=> Acetate + UDP-3-O-(beta-hydroxymyristoyl)-D-glucosamine  (cytosol)
   Genes: METME_RS01215
   KEGG R04587

10. (3R)-3-hydroxymyristoyl-[acyl-carrier protein]:UDP-3-O-[(3R)-3-hydroxymyristoyl]-alpha-D-glucosamine N-acetyltransferase (rxn06723_c0), EC 2.3.1.191
   UDP-3-O-(beta-hydroxymyristoyl)-D-glucosamine + HMA => UDP-2,3-bis(3-hydroxytetradecanoyl)glucosamine + ACP  (cytosol)
   Genes: METME_RS12905
   KEGG R04550

11. UDP-2,3-bis(3-hydroxytetradecanoyl)glucosamine:2,3-bis-(3-hydroxytetradecanoyl)-alpha-D-glucosaminyl-1-phosphate 2,3-bis(3-hydroxytetradecanoyl)-glucosaminyltransferase (rxn03159_c0), EC 2.4.1.182
   UDP-2,3-bis(3-hydroxytetradecanoyl)glucosamine + Lipid X <=> UDP + Lipid A disaccharide  (cytosol)
   Genes: METME_RS18600 and METME_RS15100
   KEGG R04606

12. ATP:2,3,2',3'-tetrakis(3-hydroxytetradecanoyl)-D-glucosaminyl-beta-D-1,6-glucosaminyl-alpha-phosphate 4-O'-phosphotransferase (rxn03181_c0), EC 2.7.1.130
   ATP + Lipid A disaccharide <=> ADP + H+ + Lipid IV(A)  (cytosol)
   Genes: METME_RS13440
   KEGG R04657

13. UDP-2,3-bis[(3R)-3-hydroxymyristoyl]-alpha-D-glucosamine 2,3-bis[(3R)-3-hydroxymyristoyl]-beta-D-glucosaminyl 1-phosphate phosphohydrolase (rxn03130_c0), EC 3.6.1.54
   H2O + UDP-2,3-bis(3-hydroxytetradecanoyl)glucosamine => 2 H+ + UMP + Lipid X  (cytosol)
   Genes: METME_RS19840
   KEGG R04549

14. D-glycero-beta-D-manno-heptose-7-phosphate aldose-ketose-isomerase (rxn03917_c0), EC 5.3.1.28
   Sedoheptulose7-phosphate => D-Glycero-D-manno-heptose7-phosphate  (cytosol)
   KEGG R09768

15. ATP:D-glycero-beta-D-manno-heptose 7-phosphate 1-phosphotransferase (rxn03918_c0), EC 2.7.1.167
   ATP + D-Glycero-D-manno-heptose7-phosphate => ADP + H+ + D-Glycero-D-manno-heptose1-7-bisphosphate  (cytosol)
   KEGG R05646

16. D-glycero-beta-D-manno-heptose 1,7-bisphosphate 7-phosphohydrolase (rxn03919_c0), EC 3.1.3.82
   H2O + D-Glycero-D-manno-heptose1-7-bisphosphate => Phosphate + D-Glycero-D-manno-heptose1-phosphate  (cytosol)
   KEGG R05647

17. ATP:D-glycero-beta-D-manno-heptose 1-phosphate adenylyltransferase (rxn03916_c0), EC 2.7.7.70
   ATP + D-Glycero-D-manno-heptose1-phosphate => PPi + ADP-D-glycero-D-manno-heptose  (cytosol)
   KEGG R05644

18. ADP-D-glycero-D-manno-heptose 6-epimerase (rxn03511_c0), EC 5.1.3.20
   ADP-D-glycero-D-manno-heptose <=> ADP-L-glycero-D-manno-heptose  (cytosol)
   Genes: METME_RS07790
   KEGG R05176

Genes: METME_RS13440, METME_RS17095, METME_RS03515, METME_RS18600, METME_RS15100, METME_RS12905, METME_RS01215, METME_RS13430, METME_RS18665, METME_RS19885, METME_RS13295, METME_RS19840, METME_RS07790